One subsystem of Sc_iND750 (zenenhm85/FBA), a genome-scale metabolic model of Saccharomyces cerevisiae S288C: 7 reactions and 16 genes.

- CTP + Dolichol -> CDP + Dolichol phosphate + H in the cytosol. Dolichol kinase (EC 2.7.1.108), encoded by SEC59.
- Dolichol phosphate [cytosol] + GDP D mannose [cytosol] -> GDP [cytosol] + Dolichyl phosphate D mannose [endoplasmic_Reticulum]. Dolichyl phosphate D mannosyltransferase (EC 2.4.1.83), encoded by DPM1.
- Dolichyl phosphate D mannose -> Dolichol phosphate + H + Mannan in the endoplasmic_Reticulum. Dolichyl phosphate mannose protein mannosyltransferase endoplasmic reticular (EC 2.4.1.109), encoded by (PMT1 and PMT2) or PMT3 or PMT4 or PMT5 or PMT6.
- GDP D mannose + beta D Mannosyldiacetylchitobiosyldiphosphodolichol -> GDP + H + alpha D mannosyl beta D mannosyl diacylchitobiosyldiphosphodolichol in the Golgi_Apparatus. Glycolipid 1 3 alpha D mannosyltransferase Golgi apparatus (EC 2.4.1.132), no gene assigned.
- GDP D mannose + alpha D mannosyl beta D mannosyl diacylchitobiosyldiphosphodolichol -> GDP + H + alpha D mannosyl 2 beta D mannosyl diacetylchitobiosyldiphosphodolichol in the Golgi_Apparatus. Glycolipid 1 6 alpha D mannosyltransferase Golgi apparatus, no gene assigned.
- GDP D mannose + alpha D mannosyl 2 beta D mannosyl diacetylchitobiosyldiphosphodolichol -> GDP + H + alpha D mannosyl 3 beta D mannosyl diacetylchitodiphosphodolichol in the Golgi_Apparatus. Glycolipid 1 2 alpha D mannosyltransferase Golgi apparatus (EC 2.4.1.131), encoded by KRE2 or KTR1 or KTR2 or KTR3 or KTR4 or KTR5 or KTR6 or YUR1.
- GDP D mannose + alpha D mannosyl 3 beta D mannosyl diacetylchitodiphosphodolichol -> GDP + H + alpha D Mannosyl 4 beta D mannosyl diacetylchitobiosyldiphosphodolichol in the Golgi_Apparatus. Glycolipid 1 2 alpha D mannosyltransferase Golgi apparatus (EC 2.4.1.131), encoded by KRE2 or KTR1 or KTR2 or KTR3 or KTR4 or KTR5 or KTR6 or YUR1.

Genes: SEC59, PMT1, PMT2, PMT3, PMT4, PMT5, PMT6, DPM1, KRE2, KTR1, KTR2, KTR3, KTR4, KTR5, KTR6, YUR1

Subsystem: Glycoprotein Metabolism